halo_metacycmodel_60 (Halo-GEM): glutaryl-CoA degradation
Organism: an organism that the file does not name
3 reactions and 5 genes.

1. acetyl-CoA C-acetyltransferase;acetoacetyl-CoA thiolase;acetyl-CoA acetyltransferase;acetoacetyl-CoA beta-ketothiolase, EC 2.3.1.9
   2 acetyl-CoA <-> acetoacetyl-CoA + CoA  (system)
   Genes: g2299 or g3280 or g3298

2. (S)-3-hydroxybutyryl-CoA dehydrogenase;hydroxybutyryl-coA dehydrogenase;(S)-3-hydroxybutanoyl-CoA dehydrogeanse, EC 1.1.1.35
   NAD+ + (S)-3-hydroxybutanoyl-CoA <-> acetoacetyl-CoA + NADH + H+  (system)
   Genes: g2964

3. crotonyl-CoA hydratase;(S)-3-hydroxybutanoyl-CoA hydratase;crotonase;(S)-3-hydroxybutanoyl-CoA hydro-lyase (crotonoyl-CoA-forming);3-hydroxybutyryl-CoA dehydratase, EC 4.2.1.150
   (S)-3-hydroxybutanoyl-CoA <-> crotonyl-CoA + H2O  (system)
   Genes: g2965